AGORA2 Escherichia coli KTE142: Nitrogen metabolism
Organism: Escherichia coli KTE142
7 reactions and 6 genes.

reaction | equation | compartment | EC | gene rule | PMID
carbamate hydro-lyase | Cyanate + Water => Carbamate | cytosol | 4.2.1.104 | A1YU_RS01230 or WP_000616241.1 | -
carbamate hydro-lyase | Carbamate + 2 proton <=> Carbon dioxide + Ammonium | cytosol | 4.2.1.104 | A1YU_RS01230 or WP_000616241.1 | -
Cyanate C-N-lyase | Cyanate + proton + Bicarbonate <=> Carbamate + Carbon dioxide | cytosol | - | A1YU_RS01230 or WP_000616241.1 | -
NADH:hydroxylamine oxidoreductase | Water + Nicotinamide adenine dinucleotide + Ammonium <=> 2 proton + Hydroxylamine + Nicotinamide adenine dinucleotide - reduced | cytosol | - | A1YU_RS20800 or WP_000458834.1 | -
nitric oxide dioxygenase | Nicotinamide adenine dinucleotide - reduced + 2 Nitric oxide + 2 O2 => proton + Nicotinamide adenine dinucleotide + 2 Nitrate | cytosol | 1.14.12.17 | 1182722.3.1917_88.peg | -
nitric oxide dioxygenase | Nicotinamide adenine dinucleotide phosphate - reduced + 2 Nitric oxide + 2 O2 => proton + Nicotinamide adenine dinucleotide phosphate + 2 Nitrate | cytosol | 1.14.12.17 | 1182722.3.1917_88.peg | -
Ureidoglycolate hydrolase | Water + 2 proton + (-)-Ureidoglycolate => Carbon dioxide + glyoxylate + 2 Ammonium | cytosol | 3.5.3.19 | A1YU_RS00430 | -

Genes: A1YU_RS01230, WP_000616241.1, A1YU_RS20800, WP_000458834.1, 1182722.3.1917_88.peg, A1YU_RS00430